Path2Models BMID000000142330: Benzoate degradation
Organism: Bacillus thuringiensis MC28
5 reactions and 8 genes.
The model assigns no subsystems; reactions are grouped by the KEGG pathway of their KEGG reaction, so a group may be only a fragment of its pathway. Arrows are two-way because the pipeline did not curate directions.

1. (S)-3-Hydroxybutanoyl-CoA hydro-lyase (MNXR1863_i), EC 4.2.1.-, 4.2.1.116, 4.2.1.17, 4.2.1.55
   H2O + crotonoyl-CoA(4-) <=> (S)-3-hydroxybutanoyl-CoA(4-)  (intracellular)
   Genes: MC28_3802

2. (S)-3-Hydroxybutanoyl-CoA:NADP+ oxidoreductase (MNXR5688_i), EC 1.1.1.157, 1.1.1.35
   H(+) + acetoacetyl-CoA(4-) + NADPH <=> (S)-3-hydroxybutanoyl-CoA(4-) + NADP(+)  (intracellular)
   Genes: MC28_4579 or MC28_4274

3. Acetyl-CoA:acetyl-CoA C-acetyltransferase (MNXR341_i), EC 2.3.1.16, 2.3.1.9
   CoA + acetoacetyl-CoA(4-) <=> 2 acetyl-CoA(4-)  (intracellular)
   Genes: MC28_2773 or MC28_3314 or MC28_4580

4. acetaldehyde:NAD+ oxidoreductase (CoA-acetylating) (MNXR353_i), EC 1.2.1.10
   H(+) + NADH(2-) + acetyl-CoA(4-) <=> CoA + acetaldehyde + NAD(+)  (intracellular)
   Genes: MC28_3662

5. R03966 (MNXR59574_i), EC 5.3.2.-, 5.3.2.6
   (3E)-2-oxohex-3-enedioate <=> (3E)-2-oxohex-3-enedioate  (intracellular)
   Genes: MC28_4611

Genes: MC28_3802, MC28_2773, MC28_3314, MC28_4580, MC28_4579, MC28_4274, MC28_4611, MC28_3662